AGORA2 Salmonella enterica subsp enterica serovar Heidelberg str 41573: Vitamin B6 metabolism
Organism: Salmonella enterica subsp enterica serovar Heidelberg str 41573
15 reactions and 23 genes.

1. Erythrose 4-phosphate dehydrogenase (E4PD), EC 1.2.1.72
   D-Erythrose 4-phosphate + H2O + NAD+ <-> 4-Phospho-D-erythronate + 2 H+ + NADH  (cytosol)
   Genes: SEEH1573_RS33695 or (WP_000218338.1 or SEEH1573_RS38685)
   MetaNetX MNXR1822

2. Erythronate 4-phosphate (4per) dehydrogenase (PERD), EC 1.1.1.290
   4-Phospho-D-erythronate + NAD+ <-> H+ + NADH + 2-Oxo-3-hydroxy-4-phosphobutanoate  (cytosol)
   Genes: 1128959.3.1568_3.peg or 1128959.3.2813_4.peg or 1128959.3.2814_4.peg
   MetaNetX MNXR4160

3. O-Phospho-4-hydroxy-L-threonine:2-oxoglutarate aminotransferase (OHPBAT), EC 2.6.1.52
   L-glutamate + 2-Oxo-3-hydroxy-4-phosphobutanoate <-> 2-Oxoglutarate + O-Phospho-4-hydroxy-L-threonine  (cytosol)
   Genes: 1128959.3.2487.peg
   MetaNetX MNXR32039

4. 4-Hydroxy-L-threonine synthase (4HTHRS), EC 4.2.3.1
   H2O + O-Phospho-4-hydroxy-L-threonine -> 4-Hydroxy-L-threonine + phosphate  (cytosol)
   Genes: SEEH1573_RS38150 or WP_000781110.1
   MetaNetX MNXR239

5. NAD-dependent threonine 4-phosphate dehydrogenase (PHTHRDH), EC 1.1.1.262
   NAD+ + O-Phospho-4-hydroxy-L-threonine <-> 2-Amino-3-oxo-4-phosphonooxybutyrate + H+ + NADH  (cytosol)
   Genes: 1128959.3.1226_6.peg or 1128959.3.1315_7.peg
   MetaNetX MNXR85368

6. 4-hydroxythreonine-4-phosphate dehydrogenase (AMOPBHL), EC 1.1.1.262
   2-Amino-3-oxo-4-phosphonooxybutyrate + H+ -> 3-Amino-2-oxopropyl phosphate + CO2  (cytosol)
   Genes: SEEH1573_RS31870 or SEEH1573_RS31475
   MetaNetX MNXR85587

7. pyridoxine 5-phosphate synthase (PDX5PSYN), EC 2.6.99.2
   3-Amino-2-oxopropyl phosphate + 1-deoxy-D-xylulose 5-phosphate -> 2 H2O + H+ + Pyridoxine 5-phosphate + phosphate  (cytosol)
   Genes: 1128959.3.4190.peg
   MetaNetX MNXR8716

8. Pyridoxine 5-Phosphate Oxidase (PDX5PO), EC 1.4.3.5
   O2 + Pyridoxine 5-phosphate -> Hydrogen peroxide + Pyridoxal 5-phosphate  (cytosol)
   Genes: 1128959.3.617.peg
   MetaNetX MNXR4138

9. Pyridoxal 5-Phosphate Phosphatase (PYDXPP), EC 3.1.3.74
   H2O + Pyridoxal 5-phosphate -> phosphate + Pyridoxal  (cytosol)
   Genes: 1128959.3.1870_16.peg
   Rhea 20536; KEGG R00173; MetaNetX MNXR103368

10. Pyridoxal Kinase (PYDXK), EC 2.7.1.35
   ATP + Pyridoxal -> ADP + H+ + Pyridoxal 5-phosphate  (cytosol)
   Genes: 1128959.3.300_11.peg or 1128959.3.615_11.peg
   Rhea 10227; KEGG R00174; MetaNetX MNXR103361

11. pyridoxine 5-phosphate oxidase (anaerboic (PDX5PO2), EC 1.4.3.5
   NAD+ + Pyridoxine 5-phosphate -> H+ + NADH + Pyridoxal 5-phosphate  (cytosol)

12. 4-(phosphonooxy)threonine:NAD oxidoreductase (POTOR)
   NAD+ + O-Phospho-4-hydroxy-L-threonine <-> 3-Amino-2-oxopropyl phosphate + CO2 + NADH  (cytosol)
   Genes: SEEH1573_RS31475 or SEEH1573_RS31870

13. Pyridoxamine Kinase (PYDAMK), EC 2.7.1.35
   ATP + Pyridoxamine -> ADP + H+ + Pyridoxamine 5-phosphate  (cytosol)
   Genes: (SEEH1573_RS28605 or SEEH1573_RS27155) or (WP_000241685.1 or SEEH1573_RS38145)
   Rhea 25107; KEGG R02493; MetaNetX MNXR103357

14. Pyridoxamine 5-Phosphate Oxidase (PYAM5POr), EC 1.4.3.5
   H2O + O2 + Pyridoxamine 5-phosphate -> Hydrogen peroxide + Ammonium + Pyridoxal 5-phosphate  (cytosol)
   Genes: SEEH1573_RS28615
   MetaNetX MNXR84084

15. Pyridoxine Kinase (PYDXNK), EC 2.7.1.35
   ATP + Pyridoxine -> ADP + H+ + Pyridoxine 5-phosphate  (cytosol)
   Genes: (SEEH1573_RS28605 or SEEH1573_RS27155) or (SEEH1573_RS38145 or WP_000241685.1)
   Rhea 25111; KEGG R01909; MetaNetX MNXR103362

Genes: SEEH1573_RS38150, WP_000781110.1, SEEH1573_RS31870, SEEH1573_RS31475, SEEH1573_RS33695, WP_000218338.1, SEEH1573_RS38685, 1128959.3.2487.peg, 1128959.3.617.peg, 1128959.3.4190.peg, 1128959.3.1568_3.peg, 1128959.3.2813_4.peg, 1128959.3.2814_4.peg, 1128959.3.1226_6.peg, 1128959.3.1315_7.peg, SEEH1573_RS28615, SEEH1573_RS28605, SEEH1573_RS27155, WP_000241685.1, SEEH1573_RS38145, 1128959.3.300_11.peg, 1128959.3.615_11.peg, 1128959.3.1870_16.peg